Gut microbiome atlas model msp_1365: Lipopolysaccharide biosynthesis
Organism: Megasphaera sp. UBA1696 (metagenomic species pangenome msp_1365)
16 reactions.
The model file names no subsystems; reactions are grouped by the subsystem or pathway that their identifiers have in BiGG, VMH, KEGG or MetaCyc, so a group may be only a fragment of its pathway.

1. 2-Dehydro-3-deoxy-D-octonate-8-phosphate, EC 2.5.1.55, 4.1.2.16
   H2O + Phosphoenolpyruvate + D-Arabinose5-phosphate => Phosphate + H+ + 3-Deoxy-D-manno-octulosonate8-phosphate  (cytosol)

2. 3-Deoxy-D-manno-octulosonate-8-phosphate 8-phosphohydrolase, EC 3.1.3.45
   H2O + 3-Deoxy-D-manno-octulosonate8-phosphate => Phosphate + H+ + KDO  (cytosol)

3. CTP:3-deoxy-D-manno-octulosonate cytidylyltransferase, EC 2.7.7.38
   CTP + KDO => PPi + CMP-KDO  (cytosol)

4. 3-deoxy-D-manno-octulosonic acid transferase, EC 2.-.-.-
   CMP-KDO + Lipid IV(A) <=> CMP + KDO-lipid IV(A)  (cytosol)

5. 3-deoxy-D-manno-octulosonic acid transferase, EC 2.-.-.-
   CMP-KDO + KDO-lipid IV(A) <=> CMP + kdo2-lipid iva  (cytosol)

6. Endotoxin Synthesis (lauroyl transferase), EC 2.3.1.-
   kdo2-lipid iva + Dodecanoyl-ACP => Lauroyl-KDO2-lipid IV(A) + ACP  (cytosol)

7. sedoheptulose 7-phosphate isomerase, EC 5.-.-.-
   Sedoheptulose7-phosphate <=> D-Glycero-D-manno-heptose7-phosphate  (cytosol)

8. D-glycero-D-manno-heptose 7-phosphate kinase, EC 2.7.-.-, 2.7.1.-
   ATP + D-Glycero-D-manno-heptose7-phosphate => ADP + D-Glycero-D-manno-heptose1-7-bisphosphate  (cytosol)

9. D-glycero-D-manno-heptose 1,7-bisphosphate phosphatase, EC 3.1.-.-
   H2O + D-Glycero-D-manno-heptose1-7-bisphosphate => Phosphate + H+ + D-Glycero-D-manno-heptose1-phosphate  (cytosol)

10. D-glycero-D-manno-hepose 1-phosphate adenyltransferase, EC 2.7.-.-, 2.7.7.-
   ATP + D-Glycero-D-manno-heptose1-phosphate <=> PPi + ADP-D-glycero-D-manno-heptose  (cytosol)

11. ADP-D-glycero-D-manno-heptose 6-epimerase, EC 5.1.3.20
   ADP-D-glycero-D-manno-heptose <=> ADP-L-glycero-D-manno-heptose  (cytosol)

12. (R)-3-Hydroxytetradecanoly-[acyl-carrier-protein]:UDP-N-acetyl-, EC 2.3.1.129
   UDP-N-acetylglucosamine + HMA => UDP-3-O-(beta-hydroxymyristoyl)-N-acetylglucosamine + ACP  (cytosol)

13. UDP-3-O-acetylglucosamine deacetylase, EC 3.5.1.-
   H2O + UDP-3-O-(beta-hydroxymyristoyl)-N-acetylglucosamine => Acetate + UDP-3-O-(beta-hydroxymyristoyl)-D-glucosamine  (cytosol)

14. UDP-3-O-(3-hydroxymyristoyl)glucosamine acyltransferase, EC 2.3.1.-
   UDP-3-O-(beta-hydroxymyristoyl)-D-glucosamine + HMA => H+ + UDP-2,3-bis(3-hydroxytetradecanoyl)glucosamine + ACP  (cytosol)

15. UDP-2,3-bis(3-hydroxytetradecanoyl)-beta-D-glucosamine:2,3-bis-(3-, EC 2.4.1.182
   UDP-2,3-bis(3-hydroxytetradecanoyl)glucosamine + Lipid X <=> UDP + Lipid A disaccharide  (cytosol)

16. ATP:2,3,2',3'-tetrakis(3-hydroxytetradecanoyl)-D-glucosaminyl-beta-, EC 2.7.1.130
   ATP + Lipid A disaccharide => ADP + Lipid IV(A)  (cytosol)